Galactose metabolism in an organism or community that the file does not name
Subsystem of FNEF8-bin_25_2_model_KBase_model (celawson87/reverseEcology), a genome-scale metabolic model of an organism or community that the file does not name. It holds 10 reactions and 13 genes.
The model file names no subsystems; reactions are grouped by the subsystem or pathway that their identifiers have in BiGG, VMH, KEGG or MetaCyc, so a group may be only a fragment of its pathway.

reaction | equation | compartment | EC | gene rule | PMID
UDPglucose 4-epimerase | UDP-glucose <=> UDP-galactose | cytosol_0 | 5.1.3.2 | FNEF8-bin_25_2.CDS.9544 or FNEF8-bin_25_2.CDS.9535 or FNEF8-bin_25_2.CDS.5998 or FNEF8-bin_25_2.CDS.7365 | -
sucrose glucohydrolase | H2O + Sucrose => D-Glucose + D-Fructose | cytosol_0 | 3.2.1.10, 3.2.1.20, 3.2.1.48 | FNEF8-bin_25_2.CDS.5969 or FNEF8-bin_25_2.CDS.1140 | -
Lactose 6-phosphate 6-phosphogalactohydrolase | H2O + Lactose-6-phosphate => beta-D-Glucose + 6-Phospho-D-galactose | cytosol_0 | 3.2.1.85 | FNEF8-bin_25_2.CDS.7253 | -
D-Galactose 6-phosphate ketol-isomerase | 6-Phospho-D-galactose <=> D-Tagatose 6-phosphate | cytosol_0 | 5.3.1.26 | FNEF8-bin_25_2.CDS.5617 | -
UTP:D-Tagatose 6-phosphate 1-phosphotransferase | UTP + D-Tagatose 6-phosphate <=> UDP + H+ + D-Tagatose 1,6-biphosphate | cytosol_0 | 2.7.1.11 | FNEF8-bin_25_2.CDS.7328 | -
CTP:D-Tagatose 6-phosphate 1-phosphotransferase | CTP + D-Tagatose 6-phosphate <=> H+ + CDP + D-Tagatose 1,6-biphosphate | cytosol_0 | 2.7.1.11 | FNEF8-bin_25_2.CDS.7328 | -
ATP:D-tagatose-6-phosphate 1-phosphotransferase | ATP + D-Tagatose 6-phosphate <=> ADP + H+ + D-Tagatose 1,6-biphosphate | cytosol_0 | 2.7.1.11, 2.7.1.144, 2.7.1.56 | ((FNEF8-bin_25_2.CDS.7080 or FNEF8-bin_25_2.CDS.5563)) or ((FNEF8-bin_25_2.CDS.7328)) or ((FNEF8-bin_25_2.CDS.7867)) | -
ITP:D-Tagatose 6-phosphate 1-phosphotransferase | ITP + D-Tagatose 6-phosphate <=> H+ + IDP + D-Tagatose 1,6-biphosphate | cytosol_0 | 2.7.1.11 | FNEF8-bin_25_2.CDS.7328 | -
2 dehydro 3 deoxy D galactonate 6 phosphate D glyceraldehyde 3 phosphate lyase pyruvate forming | 2-Dehydro-3-deoxy-D-galactonate 6-phosphate <=> Pyruvate + Glyceraldehyde3-phosphate | cytosol_0 | 4.1.2.21, 4.1.2.55 | FNEF8-bin_25_2.CDS.6278 | -
ATP:D-galactose 1-phosphotransferase | ATP + Galactose <=> ADP + H+ + D-Galactose 1-phosphate | cytosol_0 | 2.7.1.6 | FNEF8-bin_25_2.CDS.7867 | -

Genes: FNEF8-bin_25_2.CDS.7328, FNEF8-bin_25_2.CDS.7080, FNEF8-bin_25_2.CDS.5563, FNEF8-bin_25_2.CDS.7867, FNEF8-bin_25_2.CDS.9544, FNEF8-bin_25_2.CDS.9535, FNEF8-bin_25_2.CDS.5998, FNEF8-bin_25_2.CDS.7365, FNEF8-bin_25_2.CDS.5969, FNEF8-bin_25_2.CDS.1140, FNEF8-bin_25_2.CDS.5617, FNEF8-bin_25_2.CDS.7253, FNEF8-bin_25_2.CDS.6278